NT5024 (franciscozorrilla/melanie_screen_GEMs): Methylglyoxal Metabolism
Organism: an organism or community that the file does not name
5 reactions and 4 genes.
The model file names no subsystems; reactions are grouped by the subsystem or pathway that their identifiers have in BiGG, VMH, KEGG or MetaCyc, so a group may be only a fragment of its pathway.

- H+ + D-Lactaldehyde + NADH <-> (R)-Propane-1,2-diol + NAD+ in the cytosol. Lacaldehyde reductase (R-propane-1,2-diol forming) (EC 1.1.1.77), no gene assigned.
- Dihydroxyacetone phosphate -> Methylglyoxal + Phosphate in the cytosol. Methylglyoxal synthase (EC 4.2.3.3), encoded by NZ_CP089331_1_1619 (can also be spontaneous).
- H+ + Methylglyoxal + NADPH -> Acetol + NADP+ in the cytosol. Aldose reductase (methylglyoxal) (EC 1.1.1.-), encoded by NZ_CP089331_1_203.
- Reduced glutathione + Methylglyoxal -> (R)-S-Lactoylglutathione in the cytosol. Lactoylglutathione lyase (EC 4.4.1.5), encoded by NZ_CP089331_1_2108.
- H2O + (R)-S-Lactoylglutathione -> Reduced glutathione + H+ + D-Lactate in the cytosol. Hydroxyacylglutathione hydrolase (EC 3.1.2.6), encoded by NZ_CP089331_1_2467.

Genes: NZ_CP089331_1_203, NZ_CP089331_1_2467, NZ_CP089331_1_2108, NZ_CP089331_1_1619